2016_01_11_model (marichards/methanococcus): Methionine Salvage
Organism: an organism or community that the file does not name
4 reactions and 4 genes.

1. 5'-Methylthioadenosine:orthophosphate, EC 2.4.2.28
   H+ + Phosphate + 5-Methylthioadenosine <=> Adenine + methylthioribose-1-phosphate  (cytosol)
   Genes: mmp0185
   KEGG R01402

2. 5-Methylthio-5-deoxy-D-ribose-1-phosphate ketol-isomerase, EC 5.3.1.23
   methylthioribose-1-phosphate <=> methylthioribulose-1-phosphate  (cytosol)
   Genes: mmp1618
   KEGG R04420

3. S-Methyl-5-thio-D-ribulose-1-phosphate hydro-lyase, EC 4.2.1.109
   methylthioribulose-1-phosphate => H2O + 2,3-diketo5-methylthio-1-phosphopentane  (cytosol)
   Genes: mmp1187
   KEGG R07392

4. 2-keto-4-methylthiobutyrate transamination, EC 2.6.1.5, 2.6.1.57
   L-Glutamate + 4-methylthio 2-oxobutyrate => L-Methionine + 2-Oxoglutarate  (cytosol)
   Genes: mmp1527
   KEGG R07396

Genes: mmp0185, mmp1618, mmp1527, mmp1187